Pentose phosphate pathway in Sarcina nov ERR2230149
Subsystem of AGORA2 Sarcina nov ERR2230149, a genome-scale metabolic model of Sarcina nov ERR2230149, version 2.01. It holds 14 reactions and 14 genes.

- ATP + 2-deoxy-D-ribose → 2-deoxy-D-ribose 5-phosphate(2-) + ADP + proton in the cytosol. Deoxyribokinase (EC 2.7.1.15), encoded by ERR2230149.contigs.RAST.CDS.2421. Rhea 30874; KEGG R02750; MetaNetX MNXR97781.
- 2-deoxy-D-ribose 5-phosphate(2-) ⇌ Acetaldehyde + Glyceraldehyde 3-phosphate in the cytosol. 2-Deoxy-D-ribose-5-phosphate acetaldehyde-lyase (EC 4.1.2.4), encoded by ERR2230149.contigs.RAST.CDS.2838. MetaNetX MNXR50871.
- 2-Dehydro-3-deoxy-D-gluconate 6-phosphate ⇌ Glyceraldehyde 3-phosphate + Pyruvate in the cytosol. 2-dehydro-3-deoxy-D-gluconate-6-phosphate (EC 4.1.2.14), encoded by ERR2230149.contigs.RAST.CDS.85 and ERR2230149.contigs.RAST.CDS.85. MetaNetX MNXR55318.
- Glyceraldehyde 3-phosphate + Sedoheptulose 7-phosphate ⇌ D-Erythrose 4-phosphate + D-Fructose 6-phosphate in the cytosol. Transaldolase (EC 2.2.1.2), encoded by ERR2230149.contigs.RAST.CDS.1276. KEGG R01827; MetaNetX MNXR104715.
- Sedoheptulose 1,7-bisphosphate ⇌ Dihydroxyacetone phosphate + D-Erythrose 4-phosphate in the cytosol. Sedoheptulose 1,7-bisphosphate D-glyceraldehyde-3-phosphate-lyase (EC 4.1.2.13), encoded by ERR2230149.contigs.RAST.CDS.2133. MetaNetX MNXR2186.
- D-Erythrose 4-phosphate + D-xylulose 5-phosphate(2-) ⇌ D-Fructose 6-phosphate + Glyceraldehyde 3-phosphate in the cytosol. Transketolase (EC 2.2.1.1), encoded by ERR2230149.contigs.RAST.CDS.1058 or ERR2230149.contigs.RAST.CDS.1059. KEGG R01830; MetaNetX MNXR104869.
- alpha-D-Ribose 5-phosphate + D-xylulose 5-phosphate(2-) ⇌ Glyceraldehyde 3-phosphate + Sedoheptulose 7-phosphate in the cytosol. Transketolase (EC 2.2.1.1), encoded by ERR2230149.contigs.RAST.CDS.1058 or ERR2230149.contigs.RAST.CDS.1059. MetaNetX MNXR104868.
- ATP + Sedoheptulose 7-phosphate → ADP + proton + Sedoheptulose 1,7-bisphosphate in the cytosol. ATPSedoheptulose 7-phosphate 1-phosphotransferase (EC 2.7.1.11), encoded by ERR2230149.contigs.RAST.CDS.1000 or ERR2230149.contigs.RAST.CDS.1954. MetaNetX MNXR4174.
- 2-Deoxy-D-ribose 1-phosphate ⇌ 2-deoxy-D-ribose 5-phosphate(2-) in the cytosol. 2-Deoxy-D-Ribose 1-Phosphate 1, 5-Phosphomutase Ec:5.4.2.7, encoded by ERR2230149.contigs.RAST.CDS.965. MetaNetX MNXR4396.
- alpha-D-Ribose 1-phosphate ⇌ alpha-D-Ribose 5-phosphate in the cytosol. Phosphopentomutase (EC 5.4.2.-, 5.4.2.2, 5.4.2.7), encoded by ERR2230149.contigs.RAST.CDS.965. MetaNetX MNXR103115.
- ATP + alpha-D-Ribose 5-phosphate ⇌ AMP + proton + 5-Phospho-alpha-D-ribose 1-diphosphate in the cytosol. Phosphoribosylpyrophosphate Synthetase (EC 2.7.6.1), encoded by ERR2230149.contigs.RAST.CDS.2339 or ERR2230149.contigs.RAST.CDS.930. MetaNetX MNXR103215.
- alpha-D-Ribose 5-phosphate ⇌ D-ribulose 5-phosphate(2-) in the cytosol. Ribose-5-Phosphate Isomerase (EC 5.3.1.6), encoded by ERR2230149.contigs.RAST.CDS.2983. MetaNetX MNXR104084.
- D-ribulose 5-phosphate(2-) ⇌ D-xylulose 5-phosphate(2-) in the cytosol. Ribulose 5-Phosphate 3-Epimerase (EC 5.1.3.1), encoded by ERR2230149.contigs.RAST.CDS.2526. KEGG R01529; MetaNetX MNXR104083.
- ATP + D-ribose → ADP + proton + alpha-D-Ribose 5-phosphate in the cytosol. Ribokinase (EC 2.7.1.15), encoded by ERR2230149.contigs.RAST.CDS.2421. MetaNetX MNXR103431.

Genes: ERR2230149.contigs.RAST.CDS.2421, ERR2230149.contigs.RAST.CDS.2838, ERR2230149.contigs.RAST.CDS.85, ERR2230149.contigs.RAST.CDS.2133, ERR2230149.contigs.RAST.CDS.1000, ERR2230149.contigs.RAST.CDS.1954, ERR2230149.contigs.RAST.CDS.965, ERR2230149.contigs.RAST.CDS.2339, ERR2230149.contigs.RAST.CDS.930, ERR2230149.contigs.RAST.CDS.2526, ERR2230149.contigs.RAST.CDS.2983, ERR2230149.contigs.RAST.CDS.1276, ERR2230149.contigs.RAST.CDS.1058, ERR2230149.contigs.RAST.CDS.1059